837.83 (emmamglass/PATHGENN): Glycine, serine and threonine metabolism
Organism: Porphyromonas gingivalis
18 reactions and 21 genes.
The model file names no subsystems; reactions are grouped by the subsystem or pathway that their identifiers have in BiGG, VMH, KEGG or MetaCyc, so a group may be only a fragment of its pathway.
The model names genes by KEGG entries, such as pgi:PG_1170. These are probably homologs, not this organism's own genes.

reaction | equation | compartment | EC | gene rule | PMID
L-O-Phosphoserine phosphohydrolase | H2O + phosphoserine -> Phosphate + L-Serine | cytosol | 3.1.3.3 | pgi:PG_1170 or pgi:PG_0653 | -
5,10-Methylenetetrahydrofolate:glycine hydroxymethyltransferase | L-Serine + Tetrahydrofolate <-> Glycine + 5-10-Methylenetetrahydrofolate + H2O | cytosol | 2.1.2.1 | pgi:PG_0042 | -
Rxn0-5234.M.Chlamyexp.L-Allo-Threonine | L-Allothreonine <-> Glycine + Acetaldehyde | cytosol | 4.1.2.48, 4.1.2.49, 4.1.2.5 | pgi:PG_0474 | -
Threonine Aldolase | L-Threonine <-> Glycine + Acetaldehyde | cytosol | 4.1.2.5 | pgi:PG_0474 | -
Acetyl-Coa:Glycine C-Acetyltransferase | Acetyl-CoA + Glycine <-> CoA + L-2-Amino-acetoacetate | cytosol | 2.3.1.29 | pgi:PG_0481 | -
L-Threonine:NAD+ oxidoreductase | L-Threonine + NAD <-> L-2-Amino-acetoacetate + NADH + H+ | cytosol | 1.1.1.103 | fek:C1H87_02770 | -
Glycine-Cleavage Complex (Lipoylprotein), Mitochondrial | Glycine + H+ + Lipoylprotein <-> CO2 + S-Aminomethyldihydrolipoylprotein | cytosol | 1.4.4.2 | pgi:PG_1305 | -
S-Aminomethyldihydrolipoylprotein:(6S)-Tetrahydrofolate Aminomethyltransferase (Ammonia-Forming) | S-Aminomethyldihydrolipoylprotein + Tetrahydrofolate <-> Dihydrolipolprotein + NH3 + 5-10-Methylenetetrahydrofolate | cytosol | 2.1.2.10 | pgi:PG_1559 | -
dihydrolipoylprotein:NAD+ oxidoreductase | NAD + Dihydrolipolprotein <-> Lipoylprotein + NADH + H+ | cytosol | 1.8.1.4 | pgi:PG_0802 | -
L-Serine Ammonia-Lyase | L-Serine -> NH3 + Pyruvate | cytosol | 4.2.1.13, 4.3.1.17, 4.3.1.19 | pgi:PG_0084 | -
Cdp-Diacylglycerol:L-Serine 3-Phosphatidyltransferase | L-Serine + CDP-diacylglycerol <-> ps_BS + CMP + H+ | cytosol | 2.7.8.8 | sand:H3309_10545 or pgt:PGTDC60_0886 | -
Phosphoglycerate Dehydrogenase | 3-Phosphoglycerate + NAD <-> 3-Phosphonooxypyruvate + NADH + H+ | cytosol | 1.1.1.95 | pgi:PG_1279 | -
3Php Transaminase | 2-Oxoglutarate + phosphoserine <-> L-Glutamate + 3-Phosphonooxypyruvate | cytosol | 2.6.1.52 | pgi:PG_1278 | -
D-Glycerate Dehydrogenase | Glycerate + NAD <-> Hydroxypyruvate + NADH + H+ | cytosol | 1.1.1.26, 1.1.1.29, 1.1.1.81 | pgi:PG_2171 or pgi:PG_1190 | -
Creatine amidinohydrolase | Creatine + H2O -> Urea + Sarcosine | cytosol | 3.5.3.3 | apm:HIMB5_00002710 | -
Aspartate Kinase | ATP + L-Aspartate <-> ADP + 4-Phospho-L-aspartate | cytosol | 2.7.2.4 | pgi:PG_2189 | -
Aspartate-Semialdehyde Dehydrogenase | 4-Phospho-L-aspartate + NADPH + H+ <-> L-Aspartate4-semialdehyde + NADP + Phosphate | cytosol | 1.2.1.11 | kci:CKCE_0405 or pgi:PG_0571 | -
R09800 | Ectoine + H2O <-> (2S)-2-acetamido-4-aminobutanoate | cytosol | 3.5.4.44 | paur:FGL86_17275 | -